iTgo2020_krishnan (maureencarey/paradigm): Starch and sucrose metabolism
Organism: Toxoplasma gondii ME49
6 reactions and 5 genes.

- ATP + D-Glucose 1-phosphate <-> Diphosphate + ADP-glucose in the cytosol. ATP:alpha-D-glucose-1-phosphate adenylyltransferase (EC 2.7.7.27), no gene assigned.
- D-Glucose + Amylose -> H2O + Starch in the cytosol. Dextrin 6-alpha-D-glucanohydrolase (EC 3.2.1.33), encoded by TGME49_226910.
- 2 Amylose <-> Starch in the cytosol. 1,4-alpha-D-Glucan:1,4-alpha-D-glucan 6-alpha-D-(1,4-alpha-D-glucano)-transferase (EC 2.4.1.18), encoded by TGME49_209960 or TGME49_316520.
- D-Glucose 1-phosphate + Amylose -> Orthophosphate + H+ + Starch in the cytosol. 1,4-alpha-D-Glucan:orthophosphate alpha-D-glucosyltransferase (EC 2.4.1.1), encoded by TGME49_310670.
- UDP-glucose + D-Glucose 6-phosphate <-> UDP + alpha,alpha-Trehalose 6-phosphate in the cytosol. UDPglucose:D-glucose-6-phosphate 1-alpha-D-glucosyltransferase (EC 2.4.1.15), encoded by TGME49_297720.
- H2O + alpha,alpha-Trehalose 6-phosphate -> Orthophosphate + H+ + alpha,alpha-Trehalose in the cytosol. Trehalose-6-phosphate phosphohydrolase (EC 3.1.3.12), encoded by TGME49_297720.